One subsystem of BU (cumbof/muODE), a genome-scale metabolic model of an organism or community that the file does not name: 14 reactions and 3 genes.

- Chorismate -> Prephenate in the cytosol. Chorismate pyruvatemutase (EC 5.4.99.5), encoded by CP102263_1_155. KEGG R01715; MetaNetX MNXR96708.
- NAD + Prephenate -> CO2 + NADH + p-hydroxyphenylpyruvate in the cytosol. Prephenate:NAD+ oxidoreductase(decarboxylating) (EC 1.3.1.12), encoded by CP102263_1_155. KEGG R01728; MetaNetX MNXR103121.
- 2-Oxoglutarate + L-Tyrosine <-> L-Glutamate + p-hydroxyphenylpyruvate in the cytosol. L-Tyrosine:2-oxoglutarate aminotransferase (EC 2.6.1.1, 2.6.1.57, 2.6.1.27), encoded by CP102263_1_2153 or CP102263_1_382. KEGG R00734; MetaNetX MNXR105000.
- 2-Oxoglutarate + L-Aspartate <-> L-Glutamate + Oxaloacetate in the cytosol. L-Aspartate:2-oxoglutarate aminotransferase (EC 2.6.1.1, 2.6.1.57, 2.6.1.27), encoded by CP102263_1_2153 or CP102263_1_382. KEGG R00355; MetaNetX MNXR96079.
- 2-Oxoglutarate + L-Tryptophan <-> L-Glutamate + Indolepyruvate in the cytosol. L-Tryptophan:2-oxoglutarate aminotransferase (EC 2.6.1.1, 2.6.1.57, 2.6.1.27), encoded by CP102263_1_2153 or CP102263_1_382. KEGG R00684; MetaNetX MNXR104947.
- 2-Oxoglutarate + L-Phenylalanine <-> L-Glutamate + Phenylpyruvate in the cytosol. L-Phenylalanine:2-oxoglutarate aminotransferase (EC 2.6.1.1, 2.6.1.57, 2.6.1.27), encoded by CP102263_1_2153 or CP102263_1_382. MetaNetX MNXR102631.
- 2-Oxoglutarate + L-Cysteine <-> L-Glutamate + Mercaptopyruvate in the cytosol. L-Cysteine:2-oxoglutarate aminotransferase (EC 2.6.1.1, 2.6.1.57, 2.6.1.27), encoded by CP102263_1_2153 or CP102263_1_382. KEGG R00895, R00896; MetaNetX MNXR96990.
- 2-Oxoglutarate + L-Cysteate <-> L-Glutamate + 3-Sulfopyruvate in the cytosol. L-Cysteate:2-oxoglutarate aminotransferase (EC 2.6.1.1, 2.6.1.57, 2.6.1.27), encoded by CP102263_1_2153 or CP102263_1_382. KEGG R02433; MetaNetX MNXR95161.
- 2-Oxoglutarate + 3-Sulfinoalanine <-> L-Glutamate + 3-Sulfinopyruvate in the cytosol. 3-Sulfino-L-alanine:2-oxoglutarate aminotransferase (EC 2.6.1.1, 2.6.1.57, 2.6.1.27), encoded by CP102263_1_2153 or CP102263_1_382. KEGG R02619; MetaNetX MNXR107620.
- 2-Oxoglutarate + 5-Hydroxy-L-tryptophan <-> L-Glutamate + 5-Hydroxyindolepyruvate in the cytosol. 5-Hydroxy-L-tryptophan:2-oxoglutarate aminotransferase (EC 2.6.1.1, 2.6.1.57, 2.6.1.27), encoded by CP102263_1_2153 or CP102263_1_382. MetaNetX MNXR107675.
- L-Glutamate + 4-methylthio 2-oxobutyrate <-> 2-Oxoglutarate + L-Methionine in the cytosol. 2-keto-4-methylthiobutyrate transamination (EC 2.6.1.1, 2.6.1.57, 2.6.1.27), encoded by CP102263_1_2153 or CP102263_1_382. KEGG R07396; MetaNetX MNXR95923.
- 2-Oxoglutarate + (2S,4R)-2-amino-4-hydroxypentanedioate <-> L-Glutamate + (2R)-2-hydroxy-4-oxopentanedioate in the cytosol. L-erythro-4-Hydroxyglutamate:2-oxoglutarate aminotransferase (EC 2.6.1.1, 2.6.1.57, 2.6.1.27), encoded by CP102263_1_2153 or CP102263_1_382.
- L-Tyrosine + 4-methylthio 2-oxobutyrate <-> L-Methionine + p-hydroxyphenylpyruvate in the cytosol. methionine aminotransferase (EC 2.6.1.1, 2.6.1.57, 2.6.1.5, 2.6.1.27), encoded by CP102263_1_2153 or CP102263_1_382.
- Oxaloacetate + Pretyrosine <-> L-Aspartate + Prephenate in the cytosol. L-arogenate:2-oxoglutarate aminotransferase (EC 2.6.1.1, 2.6.1.57, 2.6.1.27), encoded by CP102263_1_2153 or CP102263_1_382. KEGG R01731; MetaNetX MNXR107146.

Genes: CP102263_1_2153, CP102263_1_382, CP102263_1_155

Subsystem: L-tyrosine biosynthesis I